Glycerolipid metabolism - Synechocystis sp. IPPAS B-1465
KEGG pathway syo00561
Organism: Synechocystis sp. IPPAS B-1465 (Prokaryotes > Bacteria > Cyanobacteriota > Synechocystis)
Genes are placed on KEGG's reference pathway by orthology. The organism may not use every step.
Class: Metabolism > Lipid metabolism

## Sulfoquinovosyldiacylglycerol (SQDG) biosynthesis, glucose-1P => SQDG (module M01048, complete in this genome)
1. D-Glucose 1-phosphate => UDP-glucose. UTP + D-Glucose 1-phosphate <=> Diphosphate + UDP-glucose (R00289, EC 2.7.7.9). Catalysed by UTP---glucose-1-phosphate uridylyltransferase: C7I86_09400.
2. UDP-glucose => UDP-6-sulfoquinovose. UDP-glucose + Sulfite <=> UDP-6-sulfoquinovose + H2O (R05775, EC 3.13.1.1). Catalysed by UDP-sulfoquinovose synthase: C7I86_02995.
3. UDP-6-sulfoquinovose + 1,2-Diacyl-sn-glycerol => Sulfoquinovosyldiacylglycerol. UDP-6-sulfoquinovose + 1,2-Diacyl-sn-glycerol <=> Sulfoquinovosyldiacylglycerol + UDP (R06867). Catalysed by sulfoquinovosyltransferase: C7I86_11175.

## Acylglycerol degradation (module M00098, partly present)
1. Triacylglycerol => 1,2-Diacyl-sn-glycerol. Triacylglycerol + H2O <=> 1,2-Diacyl-sn-glycerol + Fatty acid (R02250, EC 3.1.1.3). Catalysed by triacylglycerol lipase: C7I86_04260.
2. 1,2-Diacyl-sn-glycerol => 1-Acylglycerol. 1,2-Diacyl-sn-glycerol + H2O <=> 1-Acylglycerol + Fatty acid (R02687, EC 3.1.1.3). Catalysed by triacylglycerol lipase: C7I86_04260.
3. 1-Acylglycerol => Glycerol. Reaction R01351. No gene is listed for this step.

## Triacylglycerol biosynthesis (module M00089, partly present)
1. sn-Glycerol 3-phosphate => 1-Acyl-sn-glycerol 3-phosphate. Reaction R00851. No gene is listed for this step.
2. 1-Acyl-sn-glycerol 3-phosphate => Phosphatidate. Phosphatidate + CoA <=> 1-Acyl-sn-glycerol 3-phosphate + Acyl-CoA (R02241, EC 2.3.1.51). Catalysed by 1-acyl-sn-glycerol-3-phosphate acyltransferase: C7I86_10595.
3. Phosphatidate => 1,2-Diacyl-sn-glycerol. Reaction R02239. No gene is listed for this step.
4. 1,2-Diacyl-sn-glycerol => Triacylglycerol. Triacylglycerol + CoA <=> 1,2-Diacyl-sn-glycerol + Acyl-CoA (R02251, EC 2.3.1.20). Catalysed by diacylglycerol/phytol O-acyltransferase: C7I86_07355.

## Further reactions
* Glycerol => sn-Glycerol 3-phosphate. ATP + Glycerol <=> ADP + sn-Glycerol 3-phosphate (R00847, EC 2.7.1.30). Catalysed by glycerol kinase: glpK (C7I86_09260).
* Acyl phosphate + sn-Glycerol 3-phosphate => 1-Acyl-sn-glycerol 3-phosphate. Acyl phosphate + sn-Glycerol 3-phosphate <=> 1-Acyl-sn-glycerol 3-phosphate + Orthophosphate (R12241, EC 2.3.1.275). Catalysed by acyl phosphate:glycerol-3-phosphate acyltransferase: plsY (C7I86_07365).
* 1,2-Diacyl-sn-glycerol => Phosphatidate. ATP + 1,2-Diacyl-sn-glycerol <=> ADP + Phosphatidate (R02240, EC 2.7.1.107). Catalysed by diacylglycerol kinase (ATP): C7I86_12100.
* 1,2-Diacyl-sn-glycerol => 3-D-Glucosyl-1,2-diacylglycerol. UDP-glucose + 1,2-Diacyl-sn-glycerol <=> UDP + 3-D-Glucosyl-1,2-diacylglycerol (R02689, EC 2.4.1.336). Catalysed by 1,2-diacylglycerol 3-beta-glucosyltransferase: C7I86_08725.
* 3-D-Glucosyl-1,2-diacylglycerol <=> 1,2-Diacyl-3-beta-D-galactosyl-sn-glycerol (R11080, EC 5.1.3.34). Catalysed by monoglucosyldiacylglycerol epimerase: C7I86_08735.
* D-Glyceraldehyde <=> D-Glycerate. D-Glyceraldehyde + NAD+ + H2O <=> D-Glycerate + NADH + H+ (R01752, EC 1.2.1.3). Catalysed by aldehyde dehydrogenase (NAD+): C7I86_13615.
* D-Glycerate => 2-Phospho-D-glycerate. D-Glycerate + ATP <=> 2-Phospho-D-glycerate + ADP (R08572, EC 2.7.1.165). Catalysed by glycerate 2-kinase: C7I86_04495.
* Glycerol <=> D-Glyceraldehyde. Glycerol + NADP+ <=> D-Glyceraldehyde + NADPH + H+ (R01041, EC 1.1.1.2). Catalysed by alcohol dehydrogenase (NADP+): C7I86_09520.
* Acyl-[acyl-carrier protein] => Acyl phosphate. Acyl-[acyl-carrier protein] + Orthophosphate <=> Acyl phosphate + Acyl-carrier protein (R12240, EC 2.3.1.274). Catalysed by phosphate acyltransferase: C7I86_07460.

## Modules complete in this genome
* Sulfoquinovosyldiacylglycerol (SQDG) biosynthesis, glucose-1P => SQDG (M01048)
